One subsystem of C_symbiosum (DriesClose/Validation-PaRMMoSaHN), a genome-scale metabolic model of an organism or community that the file does not name: 4 reactions and 1 gene.

reaction | equation | compartment | EC | gene rule | PMID
L-Alanine:2-oxoglutarate aminotransferase | 2-Oxoglutarate + L-Alanine <=> Pyruvate + L-Glutamate | cytosol | 2.6.1.2 | NOEMGP_22015 | -
pyruvate ferredoxin oxidoreductase | H+ + CO2 + Acetyl-CoA + 2 Reducedferredoxin <=> Pyruvate + CoA + 2 Oxidizedferredoxin | cytosol | 1.2.7.1, 1.2.7.2 | - | -
PDH2 | 2 H+ + Pyruvate + FMN + CoA => CO2 + Acetyl-CoA + FMNH2 | cytosol | 1.2.7.1, 1.2.7.2 | - | -
2-oxobutanoate:ferredoxin 2-oxidoreductase (CoA-propionylating) | CoA + 2-Oxobutyrate + 2 Oxidizedferredoxin => H+ + CO2 + Propionyl-CoA + 2 Reducedferredoxin | cytosol | 1.2.7.1, 1.2.7.2 | - | -

Subsystem: PWY-8189